Sterol Biosynthesis in an organism or community that the file does not name
Subsystem of iVS941_fixed (DanniD3/REI601M_lokaverkefni), a genome-scale metabolic model of an organism or community that the file does not name. It holds 3 reactions.
The model file names no subsystems; reactions are grouped by the subsystem or pathway that their identifiers have in BiGG, VMH, KEGG or MetaCyc, so a group may be only a fragment of its pathway.

1. mevalonate kinase atp (MEVK1), EC 2.7.1.36
   ATP C10H12N5O13P3 + R Mevalonate C6H11O4 → H+ + ADP C10H12N5O10P2 + R 5 Phosphomevalonate C6H10O7P  (cytoplasm)

2. phosphomevalonate kinase (PMEVK), EC 2.7.4.2
   ATP C10H12N5O13P3 + R 5 Phosphomevalonate C6H10O7P → ADP C10H12N5O10P2 + R 5 Diphosphomevalonate C6H10O10P2  (cytoplasm)

3. diphosphomevalonate decarboxylase (DPMVD), EC 4.1.1.33
   ATP C10H12N5O13P3 + R 5 Diphosphomevalonate C6H10O10P2 → Phosphate + CO2 + ADP C10H12N5O10P2 + Isopentenyl diphosphate  (cytoplasm)